Path2Models BMID000000140485: D-Glutamine and D-glutamate metabolism
Organism: Atopobium parvulum (strain ATCC 33793 / DSM 20469 / JCM 10300 / VPI 0546)
6 reactions and 15 genes.
The model assigns no subsystems; reactions are grouped by the KEGG pathway of their KEGG reaction, so a group may be only a fragment of its pathway. Arrows are two-way because the pipeline did not curate directions.

1. UDP-N-acetylmuramoyl-L-alanine:D-glutamate ligase(ADP-forming) (MNXR5205_i), EC 6.3.2.9
   H(+) + ADP + phosphate + UDP-N-acetylmuramoyl-L-alanyl-D-glutamate(4-) ⇌ UDP-N-acetylmuramoyl-L-alaninate(3-) + ATP + D-glutamate  (intracellular)
   Genes: murD [Apar_0483] or MetaCyc_GH57_494_MONOMER
   KEGG R02783

2. glutamate racemase (MNXR31606_i), EC 5.1.1.3
   L-glutamate ⇌ D-glutamate  (intracellular)
   Genes: murI [Apar_1073] or MetaCyc_GH57_1108_MONOMER
   KEGG R00260

3. UDP-N-acetylmuramate:L-alanine ligase (ADP-forming) (MNXR55986_i), EC 6.3.2.8
   H(+) + UDP-N-acetylmuramoyl-L-alaninate(3-) + ADP + phosphate ⇌ ATP + L-alanine zwitterion + UDP-N-acetyl-alpha-D-muramate  (intracellular)
   Genes: murC [Apar_0486] or MetaCyc_GH57_497_MONOMER
   KEGG R03193

4. L-Glutamine amidohydrolase (MNXR32746_i), EC 1.4.1.13, 1.4.7.1, 3.5.1.2, 3.5.1.38, 4.3.3.6, 6.3.5.4, 6.3.5.5
   H2O + L-glutamine zwitterion ⇌ NH4(+) + L-glutamate  (intracellular)
   Genes: APAR_RS02210 [Apar_0428] or APAR_RS05660 [Apar_1105] or MetaCyc_GH57_347_MONOMER or MetaCyc_GH57_634_MONOMER or MetaCyc_GH57_633_MONOMER
   KEGG R00256

5. L-Glutamate:NADP+ oxidoreductase (deaminating) (MNXR33333_i), EC 1.4.1.13, 1.4.1.2, 1.4.1.3, 1.4.1.4
   H2O + NADP(+) + L-glutamate ⇌ H(+) + NH4(+) + 2-oxoglutarate + NADPH  (intracellular)
   Genes: gdhA [Apar_0610] or APAR_RS00565 [Apar_0108] or gltA [Apar_0337] or MetaCyc_GH57_347_MONOMER or MetaCyc_GH57_631_MONOMER
   KEGG R00248

6. L-glutamate:NAD+ oxidoreductase (deaminating) (MNXR32818_i), EC 1.4.1.2, 1.4.1.3, 1.4.1.4
   H2O + NAD(+) + L-glutamate ⇌ H(+) + NADH(2-) + NH4(+) + 2-oxoglutarate  (intracellular)
   Genes: gdhA [Apar_0610] or APAR_RS00565 [Apar_0108] or gltA [Apar_0337]
   KEGG R00243

Genes: gdhA, APAR_RS00565, gltA, MetaCyc_GH57_347_MONOMER, MetaCyc_GH57_631_MONOMER, murC, MetaCyc_GH57_497_MONOMER, murD, MetaCyc_GH57_494_MONOMER, murI, MetaCyc_GH57_1108_MONOMER, APAR_RS02210, APAR_RS05660, MetaCyc_GH57_634_MONOMER, MetaCyc_GH57_633_MONOMER